762948.4 (emmamglass/ProbioticsAndWomensHealth): Limonene and pinene degradation
Organism: Rothia dentocariosa ATCC 17931
5 reactions and 3 genes.
The model file names no subsystems; reactions are grouped by the subsystem or pathway that their identifiers have in BiGG, VMH, KEGG or MetaCyc, so a group may be only a fragment of its pathway.
Gene identifiers with a prefix, such as rdn:HMPREF0733_11439, appear to be sequence matches in KEGG and can belong to other species.

- Perillaldehyde + H2O + NAD <=> Perillic acid + NADH + 2 H+ in the cytosol. Aldehyde:NAD+ oxidoreductase (EC 1.2.1.3), encoded by rdn:HMPREF0733_11439.
- (+)-Limonene + NADPH + O2 + H+ => Limonene oxide + H2O + NADP in the cytosol. limonene,NADPH:oxygen oxidoreductase (EC 1.14.13.107), encoded by amyb:BKN51_26440 or mthn:4412656_02907.
- Limonene + NADH + O2 + H+ => (4S)-Limonene-1,2-epoxide + H2O + NAD in the cytosol. (S)-limonene,NADH:oxygen oxidoreductase (EC 1.14.13.107), encoded by amyb:BKN51_26440 or mthn:4412656_02907.
- NADH + O2 + H+ + (+)-Limonene => H2O + NAD + Limonene oxide in the cytosol. Limonene 1,2-Monooxygenase (EC 1.14.13.107), encoded by amyb:BKN51_26440 or mthn:4412656_02907.
- NADPH + O2 + H+ + Limonene => H2O + NADP + (4S)-Limonene-1,2-epoxide in the cytosol. (S)-limonene,NADPH:oxygen oxidoreductase (EC 1.14.13.107), encoded by amyb:BKN51_26440 or mthn:4412656_02907.

Genes: rdn:HMPREF0733_11439, amyb:BKN51_26440, mthn:4412656_02907